protein (wtscott31/megasphaera-mjr8396c-gem): pyruvate fermentation to acetate II
Organism: Bifidobacterium adolescentis
4 reactions and 4 genes.

- Pyruvate + NAD + CoA => CO2 + NADH + Acetyl-CoA in the cytosol. pyruvate:NAD+ 2-oxidoreductase (CoA-acetylating) (EC 1.8.1.4), encoded by WP_033499877.1. KEGG R00209; MetaNetX MNXR102425.
- Phosphate + Acetyl-CoA <=> CoA + Acetylphosphate in the cytosol. acetyl-CoA:phosphate acetyltransferase (EC 2.3.1.8), encoded by WP_038444392.1. KEGG R00230; MetaNetX MNXR103319.
- ATP + Acetate <=> ADP + Acetylphosphate in the cytosol. ATP:acetate phosphotransferase (EC 2.7.2.1), encoded by WP_038444274.1 or WP_038444394.1. KEGG R00315; MetaNetX MNXR95269.
- ATP + Propionate <=> ADP + Propionyl phosphate in the cytosol. ATP:propanoate phosphotransferase (EC 2.7.2.15, 2.7.2.1), encoded by WP_038444274.1 or WP_038444394.1. KEGG R01353; MetaNetX MNXR106946.

Genes: WP_033499877.1, WP_038444392.1, WP_038444274.1, WP_038444394.1